ModelinRefCondition_glu5sa_c (bgoli/cbmpy-dev): Starch and sucrose metabolism
Organism: an organism or community that the file does not name
3 reactions.
The model file names no subsystems; reactions are grouped by the subsystem or pathway that their identifiers have in BiGG, VMH, KEGG or MetaCyc, so a group may be only a fragment of its pathway.

- Glycerol 3-phosphate + ADPglucose -> ADP + H+ + 2-(beta-D-Glucosyl)-sn-glycerol 3-phosphate in the cytosol. glucosylglycerol-phosphate synthase (EC 2.4.1.213), no gene assigned.
- H2O + 2-(beta-D-Glucosyl)-sn-glycerol 3-phosphate -> Phosphate + 2-(beta-D-Glucosyl)-sn-glycerol in the cytosol. glucosylglycerol 3-phosphatase (EC 3.1.3.69), no gene assigned.
- H2O + Maltose -> 2 D-Glucose in the cytosol. alpha-glucosidase (EC 3.2.1.20), no gene assigned.